One subsystem of 1236608.7 (emmamglass/PATHGENN), a genome-scale metabolic model of Moraxella catarrhalis BBH18: 4 reactions and 1 gene.
The model file names no subsystems; reactions are grouped by the subsystem or pathway that their identifiers have in BiGG, VMH, KEGG or MetaCyc, so a group may be only a fragment of its pathway.
The model names genes by KEGG entries, such as mct:MCR_1660. These are probably homologs, not this organism's own genes.

- (S,S)-2,3-Butanediol + NAD ⇌ NADH + H+ + ACTN in the cytosol. (S,S)-Butane-2,3-diol:NAD+ oxidoreductase (EC 1.1.1.76), encoded by mct:MCR_1660.
- ACTN + NAD ⇌ DTYL + NADH + H+ in the cytosol. Acetoin:NAD+ oxidoreductase (EC 1.1.1.-, 1.1.1.304, 1.1.1.5), encoded by mct:MCR_1660.
- (-)-acetoin + NAD ⇌ NADH + H+ + DTYL in the cytosol. (R)-Acetoin:NAD+ oxidoreductase (EC 1.1.1.303), encoded by mct:MCR_1660.
- BDOH + NAD ⇌ NADH + H+ + ACTN in the cytosol. (R,R)-Butane-2,3-diol:NAD+ oxidoreductase (EC 1.1.1.4), encoded by mct:MCR_1660.

Subsystem: Butanoate metabolism